Transport reactions in Homo sapiens (part 11 of 22)
Subsystem of blankName (saracardoso/Metabolic_Models), a genome-scale metabolic model of Homo sapiens. It holds 4034 reactions and 586 genes.

- NH4+ [cytosol] => NH4+ [extracellular]. MAR05023, encoded by RHAG. Rhea 28750, 28747; MetaNetX MNXR101951. Closed in the default model.
- albumin [cytosol] => albumin [extracellular]. MAR05198, no gene assigned. PMID 15843442, 2396980, 3578517, 9160046. Closed in the default model.
- albumin [extracellular] => albumin [lysosome]. MAR05197, no gene assigned. PMID 15843442, 2396980, 3578517, 9160046. Closed in the default model.
- antichymotrypsin [cytosol] => antichymotrypsin [extracellular]. MAR05200, no gene assigned. Closed in the default model.
- antichymotrypsin [extracellular] => antichymotrypsin [lysosome]. MAR05199, no gene assigned. Closed in the default model.
- antitrypsin [cytosol] => antitrypsin [extracellular]. MAR05202, no gene assigned. PMID 12023832, 15843442, 2396980, 3578517, 7544533, 9160046. Closed in the default model.
- antitrypsin [extracellular] => antitrypsin [lysosome]. MAR05201, no gene assigned. PMID 12023832, 15843442, 2396980, 3578517, 7544533, 9160046. Closed in the default model.
- apoA1 [cytosol] => apoA1 [extracellular]. MAR05206, no gene assigned. PMID 15976321, 16680030. MetaNetX MNXR105391. Closed in the default model.
- apoA1 [extracellular] => apoA1 [lysosome]. MAR05204, no gene assigned. PMID 12006608. Closed in the default model.
- fibrinogen [cytosol] => fibrinogen [extracellular]. MAR05213, no gene assigned. PMID 10766195, 11460506, 18676163, 2695254. Closed in the default model.
- fibrinogen [extracellular] => fibrinogen [lysosome]. MAR05212, no gene assigned. PMID 10766195, 11460506, 18676163, 2695254. Closed in the default model.
- haptoglobin [cytosol] => haptoglobin [extracellular]. MAR05215, no gene assigned. Closed in the default model.
- haptoglobin [extracellular] => haptoglobin [lysosome]. MAR05214, no gene assigned. Closed in the default model.
- plasminogen [cytosol] => plasminogen [extracellular]. MAR05216, no gene assigned. Closed in the default model.
- plasminogen [extracellular] => plasminogen [lysosome]. MAR05217, no gene assigned. Closed in the default model.
- prothrombin [cytosol] => prothrombin [extracellular]. MAR05219, no gene assigned. Closed in the default model.
- prothrombin [extracellular] => prothrombin [lysosome]. MAR05218, no gene assigned. Closed in the default model.
- MAM00186c [cytosol] <=> MAM00186s [extracellular]. MAR05221, no gene assigned.
- MAM00186s [extracellular] => MAM00186l [lysosome]. MAR05220, no gene assigned. Closed in the default model.
- LPL [cytosol] => LPL [extracellular]. MAR05231, no gene assigned. Closed in the default model.
- HDL remnant [extracellular] => HDL remnant [lysosome]. MAR05232, no gene assigned. Closed in the default model.
- HDL [endoplasmic reticulum] => HDL [extracellular]. MAR05236, no gene assigned. Closed in the default model.
- LDL remnant [extracellular] => LDL remnant [lysosome]. MAR05237, no gene assigned.
- LDL [endoplasmic reticulum] => LDL [extracellular]. MAR05240, no gene assigned. Closed in the default model.
- chylomicron remnant [extracellular] => chylomicron remnant [lysosome]. MAR05246, encoded by LDLR.
- ATP [cytosol] + H2O [cytosol] + K+ [extracellular] + Na+ [cytosol] => ADP [cytosol] + H+ [cytosol] + K+ [cytosol] + Na+ [extracellular] + Pi [cytosol]. MAR05295 (EC 3.6.3.9), encoded by (ATP1B4 and FXYD2 and ATP1A1) or (ATP1A2 and ATP1B2 and FXYD2) or (ATP1A2 and ATP1B3 and FXYD2) or (ATP1B4 and ATP1A3 and FXYD2) or (ATP1A3 and FXYD2 and ATP1B1) or (ATP1A3 and ATP1B2 and FXYD2) or (ATP1B3 and ATP1A3 and FXYD2) or (ATP1B4 and ATP1A4 and FXYD2) or (ATP1A4 and FXYD2 and ATP1B1) or (ATP1B2 and ATP1A4 and FXYD2) or (ATP1B3 and ATP1A4 and FXYD2) or (FXYD2 and ATP1B1 and ATP1A1) or (ATP1B2 and FXYD2 and ATP1A1) or (ATP1B3 and FXYD2 and ATP1A1) or (ATP1A2 and ATP1B4 and FXYD2) or (ATP1A2 and FXYD2 and ATP1B1). PMID 2835623, 6258180. Closed in the default model.
- methanol [cytosol] <=> methanol [extracellular]. MAR05296, no gene assigned. Rhea 34874, 34871; MetaNetX MNXR101464.
- ATP [cytosol] <=> ATP [extracellular]. MAR05303, no gene assigned. PMID 10913128, 11147574, 11557556, 12269403, 14613890, 15210701, 15958381, 17124168, 179827, 18697206, 3031070, 3244197, 9305892. MetaNetX MNXR96140.
- H+ [extracellular] + Pi [extracellular] => H+ [cytosol] + Pi [cytosol]. MAR05413, encoded by SLC20A1 or SLC20A2. Rhea 29941, 29939; MetaNetX MNXR102872. Closed in the default model.
- ATP [cytosol] + H2O [cytosol] + 2 K+ [extracellular] + 3 Na+ [cytosol] => ADP [cytosol] + H+ [cytosol] + 2 K+ [cytosol] + 3 Na+ [extracellular] + Pi [cytosol]. MAR05429, encoded by (ATP1B4 and FXYD2 and ATP1A1) or (ATP1A2 and ATP1B2 and FXYD2) or (ATP1A2 and ATP1B3 and FXYD2) or (ATP1B4 and ATP1A3 and FXYD2) or (ATP1A3 and FXYD2 and ATP1B1) or (ATP1A3 and ATP1B2 and FXYD2) or (ATP1B3 and ATP1A3 and FXYD2) or (ATP1B4 and ATP1A4 and FXYD2) or (ATP1A4 and FXYD2 and ATP1B1) or (ATP1B2 and ATP1A4 and FXYD2) or (ATP1B3 and ATP1A4 and FXYD2) or (FXYD2 and ATP1B1 and ATP1A1) or (ATP1B2 and FXYD2 and ATP1A1) or (ATP1B3 and FXYD2 and ATP1A1) or (ATP1A2 and ATP1B4 and FXYD2) or (ATP1A2 and FXYD2 and ATP1B1). MetaNetX MNXR102073. Closed in the default model.
- H+ [cytosol] + Na+ [extracellular] => H+ [extracellular] + Na+ [cytosol]. MAR05430, encoded by SLC9A3 or SLC9A1 or SLC9A2 or SLC9A5 or SLC9A4 or SLC9A9. MetaNetX MNXR101803. Closed in the default model.
- K+ [cytosol] => K+ [extracellular]. MAR05433, encoded by (ABCC8 and KCNJ8) or (ABCC9 and KCNJ8) or (ABCC8 and KCNJ11) or (ABCC9 and KCNJ11). MetaNetX MNXR100950. Closed in the default model.
- 2 Na+ [extracellular] + taurolithocholate [extracellular] => 2 Na+ [cytosol] + taurolithocholate [cytosol]. MAR05435, encoded by SLC10A1 or SLC10A2. PMID 11076396, 11819755, 17404808, 6384004. MetaNetX MNXR105481. Closed in the default model.
- glycolithocholate [extracellular] + 2 Na+ [extracellular] => glycolithocholate [cytosol] + 2 Na+ [cytosol]. MAR05436, encoded by SLC10A1 or SLC10A2. PMID 11076396, 11819755, 17404808, 6384004. MetaNetX MNXR105482. Closed in the default model.
- 2 Na+ [extracellular] + tauroursodeoxycholate [extracellular] => 2 Na+ [cytosol] + tauroursodeoxycholate [cytosol]. MAR05437, encoded by SLC10A1 or SLC10A2. PMID 11076396, 11819755, 17404808, 6384004. MetaNetX MNXR105483. Closed in the default model.
- glycoursodeoxycholate [extracellular] + 2 Na+ [extracellular] => glycoursodeoxycholate [cytosol] + 2 Na+ [cytosol]. MAR05438, encoded by SLC10A1 or SLC10A2. PMID 11076396, 11819755, 17404808, 6384004. MetaNetX MNXR105484. Closed in the default model.
- bilirubin [extracellular] => bilirubin [cytosol]. MAR05440, no gene assigned. PMID 12883891, 12856180, 11023036, 1554704, 18021224, 4553030, 793184, 8725559, 8781017, 12739169. MetaNetX MNXR96262. Closed in the default model.
- citrate [extracellular] + H+ [extracellular] => citrate [cytosol] + H+ [cytosol]. MAR05993, no gene assigned. Rhea 32125, 32123; MetaNetX MNXR96746.
- citrate [extracellular] + Na+ [extracellular] => citrate [cytosol] + Na+ [cytosol]. MAR05994, encoded by SLC13A2 or SLC13A5. MetaNetX MNXR96748. Closed in the default model.
- citrate [extracellular] + 2 Na+ [extracellular] => citrate [cytosol] + 2 Na+ [cytosol]. MAR05995, encoded by SLC13A2. MetaNetX MNXR96749. Closed in the default model.
- citrate [extracellular] + 3 Na+ [extracellular] => citrate [cytosol] + 3 Na+ [cytosol]. MAR05996, encoded by SLC7A6 or SLC13A3. PMID 12739168, 12915942. Closed in the default model.
- citrate [extracellular] + 4 Na+ [extracellular] => citrate [cytosol] + 4 Na+ [cytosol]. MAR05997, encoded by SLC13A5. PMID 12915942. MetaNetX MNXR96751. Closed in the default model.
- Na+ [extracellular] + Pi [extracellular] => Na+ [cytosol] + Pi [cytosol]. MAR06057, encoded by SLC17A1. PMID 12811560. MetaNetX MNXR102849. Closed in the default model.
- prostaglandin F2alpha [extracellular] => prostaglandin F2alpha [cytosol]. MAR06247, encoded by SLC22A2 or SLC22A3 or SLCO2A1 or SLC22A1. PMID 12883891, 12856180, 11023036, 1554704, 18021224, 4553030, 793184, 8725559, 8781017, 12739169. Rhea 50989, 50988. Closed in the default model.
- 20-hydroxy-arachidonate [cytosol] => 20-hydroxy-arachidonate [extracellular]. MAR06252, no gene assigned. PMID 12883891, 12856180, 11023036, 1554704, 18021224, 4553030, 793184, 8725559, 8781017, 12739169. MetaNetX MNXR106235. Closed in the default model.
- prostaglandin D2 [extracellular] => prostaglandin D2 [cytosol]. MAR06266, encoded by SLCO2A1. PMID 12883891, 12856180, 11023036, 1554704, 18021224, 4553030, 793184, 8725559, 8781017, 12739169. Rhea 50977, 50976; MetaNetX MNXR106245.
- ATP [cytosol] + H2O [cytosol] + lipoic acid [extracellular] + 2 Na+ [extracellular] => ADP [cytosol] + H+ [cytosol] + lipoic acid [cytosol] + 2 Na+ [cytosol] + Pi [cytosol]. MAR06406, encoded by SLC5A6. PMID 16415531. MetaNetX MNXR101093.
- alpha-tocotrienol [cytosol] <=> alpha-tocotrienol [extracellular]. MAR06424, no gene assigned. MetaNetX MNXR96147.
- gamma-tocotrienol [extracellular] => gamma-tocotrienol [cytosol]. MAR06439, no gene assigned.
- gamma-tocotrienol [cytosol] => gamma-tocotrienol [endoplasmic reticulum]. MAR06440, no gene assigned. Closed in the default model.
- gamma-tocopherol [cytosol] <=> gamma-tocopherol [extracellular]. MAR06462, no gene assigned.
- alpha-tocopherol [cytosol] <=> alpha-tocopherol [extracellular]. MAR06474, encoded by NPC1L1 and SCARB1. MetaNetX MNXR96146.
- FAD [cytosol] <=> FAD [extracellular]. MAR06512, encoded by MTREX or PHPT1 or MTMR1 or PLPP1 or TRNT1 or MTMR2 or SGPP1 or MTMR6 or PLPP2 or PLPP3 or SGPP2. PMID 14977409, 17466261. MetaNetX MNXR99217.
- hydrogen-cyanide [cytosol] <=> hydrogen-cyanide [extracellular]. MAR06516, no gene assigned. MetaNetX MNXR96957.
- retinol [extracellular] => retinol [cytosol]. MAR06628, encoded by (RBP1 and STRA6 and RBP4) or (RBP2 and STRA6 and RBP4).
- retinol [cytosol] <=> retinol [endoplasmic reticulum]. MAR06629, no gene assigned.
- benzo[a]pyrene [extracellular] => benzo[a]pyrene [cytosol]. MAR07109, no gene assigned. Closed in the default model.
- naphthalene [extracellular] => naphthalene [cytosol]. MAR07111, no gene assigned. Closed in the default model.
- aflatoxin B1 [extracellular] => aflatoxin B1 [cytosol]. MAR07113, no gene assigned. Closed in the default model.
- trichloroethene [extracellular] => trichloroethene [cytosol]. MAR07115, no gene assigned. Closed in the default model.
- bromobenzene [extracellular] => bromobenzene [cytosol]. MAR07117, no gene assigned. Closed in the default model.
- 7,12-dimethylbenz[a]anthracene [extracellular] => 7,12-dimethylbenz[a]anthracene [cytosol]. MAR07119, no gene assigned. Closed in the default model.
- 4-(n-nitrosomethylamino)-1-(3-pyridyl)-1-butanone [extracellular] => 4-(n-nitrosomethylamino)-1-(3-pyridyl)-1-butanone [cytosol]. MAR07121, no gene assigned.
- 1-nitronaphthalene [extracellular] => 1-nitronaphthalene [cytosol]. MAR07123, no gene assigned. Closed in the default model.
- 1,1-dichloroethylene [extracellular] => 1,1-dichloroethylene [cytosol]. MAR07125, no gene assigned. Closed in the default model.
- 1,2-dibromoethane [extracellular] => 1,2-dibromoethane [cytosol]. MAR07127, no gene assigned. Closed in the default model.
- heparan sulfate proteoglycan [Golgi apparatus] => heparan sulfate proteoglycan [extracellular]. MAR07223, no gene assigned. MetaNetX MNXR100739.
- heparan sulfate proteoglycan [extracellular] => heparan sulfate proteoglycan [lysosome]. MAR07224, no gene assigned. MetaNetX MNXR100739.
- xylitol [cytosol] <=> xylitol [extracellular]. MAR07253, no gene assigned. MetaNetX MNXR105264.
- keratan sulfate I [Golgi apparatus] => keratan sulfate I [extracellular]. MAR07372, no gene assigned. MetaNetX MNXR100945.
- keratan sulfate I [extracellular] => keratan sulfate I [lysosome]. MAR07374, no gene assigned. MetaNetX MNXR100945.
- keratan sulfate II (core 2-linked) [Golgi apparatus] => keratan sulfate II (core 2-linked) [extracellular]. MAR07453, no gene assigned. MetaNetX MNXR100943.
- keratan sulfate II (core 2-linked) [extracellular] => keratan sulfate II (core 2-linked) [lysosome]. MAR07454, no gene assigned. MetaNetX MNXR100943.
- keratan sulfate II (core 4-linked) [Golgi apparatus] => keratan sulfate II (core 4-linked) [extracellular]. MAR07482, no gene assigned. MetaNetX MNXR100944.
- keratan sulfate II (core 4-linked) [extracellular] => keratan sulfate II (core 4-linked) [lysosome]. MAR07483, no gene assigned. MetaNetX MNXR100944.
- chondroitin sulfate A (GalNAc4S-GlcA) proteoglycan [Golgi apparatus] => chondroitin sulfate A (GalNAc4S-GlcA) proteoglycan [extracellular]. MAR07499, encoded by SLC29A2. MetaNetX MNXR96930. Closed in the default model.
- chondroitin sulfate A (GalNAc4S-GlcA) proteoglycan [extracellular] => chondroitin sulfate A (GalNAc4S-GlcA) proteoglycan [lysosome]. MAR07500, no gene assigned. MetaNetX MNXR96930.
- chondroitin sulfate B - dermatan sulfate (IdoA2S-GalNAc4S) proteoglycan [Golgi apparatus] => chondroitin sulfate B - dermatan sulfate (IdoA2S-GalNAc4S) proteoglycan [extracellular]. MAR07511, no gene assigned. MetaNetX MNXR96931. Closed in the default model.
- chondroitin sulfate B - dermatan sulfate (IdoA2S-GalNAc4S) proteoglycan [extracellular] => chondroitin sulfate B - dermatan sulfate (IdoA2S-GalNAc4S) proteoglycan [lysosome]. MAR07512, no gene assigned. MetaNetX MNXR96931.
- chondroitin sulfate C (GalNAc6S-GlcA) proteoglycan [Golgi apparatus] => chondroitin sulfate C (GalNAc6S-GlcA) proteoglycan [extracellular]. MAR07523, no gene assigned. MetaNetX MNXR96932.
- chondroitin sulfate C (GalNAc6S-GlcA) proteoglycan [extracellular] => chondroitin sulfate C (GalNAc6S-GlcA) proteoglycan [lysosome]. MAR07524, no gene assigned. MetaNetX MNXR96932.
- chondroitin sulfate D (GlcNAc6S-GlcA2S) proteoglycan [Golgi apparatus] => chondroitin sulfate D (GlcNAc6S-GlcA2S) proteoglycan [extracellular]. MAR07539, no gene assigned. MetaNetX MNXR96933. Closed in the default model.
- chondroitin sulfate D (GlcNAc6S-GlcA2S) proteoglycan [extracellular] => chondroitin sulfate D (GlcNAc6S-GlcA2S) proteoglycan [lysosome]. MAR07540, no gene assigned. MetaNetX MNXR96933.
- chondroitin sulfate E (GalNAc4,6diS-GlcA) proteoglycan [Golgi apparatus] => chondroitin sulfate E (GalNAc4,6diS-GlcA) proteoglycan [extracellular]. MAR07555, no gene assigned. MetaNetX MNXR96934. Closed in the default model.
- chondroitin sulfate E (GalNAc4,6diS-GlcA) proteoglycan [extracellular] => chondroitin sulfate E (GalNAc4,6diS-GlcA) proteoglycan [lysosome]. MAR07556, no gene assigned. MetaNetX MNXR96934.
- PA6 [Golgi apparatus] => PA6 [extracellular]. MAR07579, no gene assigned. MetaNetX MNXR104153. Closed in the default model.
- PA6 [extracellular] => PA6 [lysosome]. MAR07581, no gene assigned. MetaNetX MNXR104153. Closed in the default model.
- n2m2nmasn [Golgi apparatus] <=> n2m2nmasn [extracellular]. MAR07583, no gene assigned. MetaNetX MNXR101795.
- n2m2nmasn [extracellular] => n2m2nmasn [lysosome]. MAR07584, no gene assigned. MetaNetX MNXR101795.
- 2-acetyl-1-alkyl-sn-glycero-3-phosphocholine [cytosol] <=> 2-acetyl-1-alkyl-sn-glycero-3-phosphocholine [extracellular]. MAR07608, no gene assigned. MetaNetX MNXR102327.
- 1-organyl-2-lyso-sn-glycero-3-phosphocholine [cytosol] <=> 1-organyl-2-lyso-sn-glycero-3-phosphocholine [extracellular]. MAR07609, no gene assigned.
- 3 5-hydroxy-L-tryptophan [cytosol] + 2 ATP [cytosol] + 2 H2O [cytosol] => 3 5-hydroxy-L-tryptophan [extracellular] + 2 ADP [cytosol] + 2 H+ [cytosol] + 2 Pi [cytosol]. MAR07634, encoded by SLC18A1 or SLC18A2. MetaNetX MNXR95084.
- 3 adrenaline [cytosol] + 2 ATP [cytosol] + 2 H2O [cytosol] => 2 ADP [cytosol] + 3 adrenaline [extracellular] + 2 H+ [cytosol] + 2 Pi [cytosol]. MAR07635, encoded by SLC18A1 or SLC18A2. MetaNetX MNXR95488.
- 1-methylnicotinamide [cytosol] + ATP [cytosol] + H2O [cytosol] => 1-methylnicotinamide [extracellular] + ADP [cytosol] + H+ [cytosol] + Pi [cytosol]. MAR07679, no gene assigned. MetaNetX MNXR94710. Closed in the default model.
- 1-methylnicotinamide [cytosol] <=> 1-methylnicotinamide [extracellular]. MAR09618, encoded by SLC22A2 or SLC22A1.
- cys-gly [extracellular] + 2 H+ [extracellular] => cys-gly [cytosol] + 2 H+ [cytosol]. MAR07680, encoded by SLC15A1 or SLC15A2. Closed in the default model.
- PNP [cytosol] => PNP [extracellular]. MAR07690, no gene assigned. MetaNetX MNXR95043. Closed in the default model.
- ATP [cytosol] + cAMP [cytosol] + H2O [cytosol] => ADP [cytosol] + cAMP [extracellular] + H+ [cytosol] + Pi [cytosol]. MAR07691, encoded by ABCC5 or ABCC11 or ABCC4. MetaNetX MNXR96448.
- ATP [cytosol] + cGMP [cytosol] + H2O [cytosol] => ADP [cytosol] + cGMP [extracellular] + H+ [cytosol] + Pi [cytosol]. MAR07692, encoded by ABCC5 or ABCC11 or ABCC4. MetaNetX MNXR96659.
- heme [cytosol] <=> heme [extracellular]. MAR07735, encoded by SLC46A1. PMID 17129779. MetaNetX MNXR102625.
- NAD+ [cytosol] => NAD+ [extracellular]. MAR07774, no gene assigned.
- ADP [cytosol] => ADP [extracellular]. MAR07781, no gene assigned. MetaNetX MNXR98232. Closed in the default model.
- CTP [cytosol] => CTP [extracellular]. MAR07787, no gene assigned. Closed in the default model.
- CO [cytosol] <=> CO [extracellular]. MAR07798, no gene assigned. MetaNetX MNXR96863.
- ethanolamine [cytosol] <=> ethanolamine [extracellular]. MAR07896, no gene assigned. Rhea 32750, 32747.
- ITP [cytosol] <=> ITP [extracellular]. MAR07898, no gene assigned.
- dITP [cytosol] <=> dITP [extracellular]. MAR07900, no gene assigned.
- malonate [cytosol] => malonate [extracellular]. MAR07903, no gene assigned. Rhea 33118, 33115. Closed in the default model.
- Na+ [extracellular] + selenate [extracellular] => Na+ [cytosol] + selenate [cytosol]. MAR07904, encoded by SLC13A1. MetaNetX MNXR104326.
- ADP-ribose [cytosol] <=> ADP-ribose [extracellular]. MAR07905, encoded by CD38. MetaNetX MNXR95481.
- dihydroneopterin [cytosol] <=> dihydroneopterin [extracellular]. MAR07906, no gene assigned.
- 6beta-hydroxytestosterone [cytosol] => 6beta-hydroxytestosterone [extracellular]. MAR07961, no gene assigned. MetaNetX MNXR95098. Closed in the default model.
- ATP [cytosol] + estrone-glucuronide [cytosol] + H2O [cytosol] => ADP [cytosol] + estrone-glucuronide [extracellular] + H+ [cytosol] + Pi [cytosol]. MAR07964, encoded by ABCC3. MetaNetX MNXR97961.
- androsterone-glucuronide [cytosol] + ATP [cytosol] + H2O [cytosol] => ADP [cytosol] + androsterone-glucuronide [extracellular] + H+ [cytosol] + Pi [cytosol]. MAR07967, encoded by ABCC1. MetaNetX MNXR95836.
- 5alpha-dihydrotestosterone-sulfate [cytosol] <=> 5alpha-dihydrotestosterone-sulfate [extracellular]. MAR07975, no gene assigned. MetaNetX MNXR95059.
- testosterone sulfate [cytosol] => testosterone sulfate [extracellular]. MAR07979, no gene assigned. MetaNetX MNXR104958. Closed in the default model.
- ATP [cytosol] + etiocholan-3alpha-ol-17-one 3-glucuronide [cytosol] + H2O [cytosol] => ADP [cytosol] + etiocholan-3alpha-ol-17-one 3-glucuronide [extracellular] + H+ [cytosol] + Pi [cytosol]. MAR07982, encoded by ABCC1. MetaNetX MNXR95623.
- 16-glucuronide-estriol [cytosol] + ATP [cytosol] + H2O [cytosol] => 16-glucuronide-estriol [extracellular] + ADP [cytosol] + H+ [cytosol] + Pi [cytosol]. MAR07986, encoded by ABCC1. MetaNetX MNXR97958. Closed in the default model.
- 5alpha-dihydrotestosterone-glucuronide [cytosol] + ATP [cytosol] + H2O [cytosol] => 5alpha-dihydrotestosterone-glucuronide [extracellular] + ADP [cytosol] + H+ [cytosol] + Pi [cytosol]. MAR07990, encoded by ABCC1. MetaNetX MNXR95056. Closed in the default model.
- vitamin D2 [cytosol] <=> vitamin D2 [extracellular]. MAR07994, no gene assigned. MetaNetX MNXR105201.
- 25-hydroxyvitamin D2 [cytosol] <=> 25-hydroxyvitamin D2 [extracellular]. MAR07997, no gene assigned. MetaNetX MNXR94737.
- calcidiol [cytosol] <=> calcidiol [extracellular]. MAR08010, no gene assigned. MetaNetX MNXR94739.
- [protein]-L-lysine [cytosol] <=> [protein]-L-lysine [extracellular]. MAR08023, no gene assigned.
- [protein]-L-lysine [extracellular] <=> [protein]-L-lysine [nucleus]. Peptide (Lysine) Nuclear Transport via Diffusion (EC 3.1.4.17), no gene assigned. MetaNetX MNXR102489.
- debrisoquin [cytosol] <=> debrisoquin [extracellular]. MAR08031, encoded by SLC22A2. MetaNetX MNXR97225.
- 4-hydroxy-debrisoquine [cytosol] <=> 4-hydroxy-debrisoquine [extracellular]. MAR08033, no gene assigned. MetaNetX MNXR95014.
- 4-nitrocatechol [cytosol] => 4-nitrocatechol [extracellular]. MAR08035, no gene assigned. MetaNetX MNXR94732. Closed in the default model.
- coumarin [cytosol] => coumarin [extracellular]. MAR08039, no gene assigned. MetaNetX MNXR96867. Closed in the default model.
- umbelliferone [cytosol] => umbelliferone [extracellular]. MAR08041, no gene assigned. MetaNetX MNXR100576. Closed in the default model.
- antipyrine [cytosol] <=> antipyrine [extracellular]. MAR08042, no gene assigned. MetaNetX MNXR95847.
- edaravone [cytosol] <=> edaravone [extracellular]. MAR08044, no gene assigned. MetaNetX MNXR97518.
- omeprazole [cytosol] <=> omeprazole [extracellular]. MAR08045, no gene assigned. MetaNetX MNXR102184.
- 5-hydroxy-omeprazole [cytosol] <=> 5-hydroxy-omeprazole [extracellular]. MAR08047, no gene assigned. MetaNetX MNXR95079.
- paclitaxel [cytosol] => paclitaxel [extracellular]. MAR08048, no gene assigned. MetaNetX MNXR104736. Closed in the default model.
- 6-hydroxypaclitaxel [cytosol] => 6-hydroxypaclitaxel [extracellular]. MAR08050, no gene assigned. MetaNetX MNXR100742. Closed in the default model.
- tolbutamide [cytosol] => tolbutamide [extracellular]. MAR08051, no gene assigned. MetaNetX MNXR104915. Closed in the default model.
- 4-hydroxy-tolbutamide [cytosol] => 4-hydroxy-tolbutamide [extracellular]. MAR08053, no gene assigned. MetaNetX MNXR95037. Closed in the default model.
- nifedipine [cytosol] => nifedipine [extracellular]. MAR08054, no gene assigned. MetaNetX MNXR101962. Closed in the default model.
- hydroxy-nifedipine [cytosol] => hydroxy-nifedipine [extracellular]. MAR08056, no gene assigned. Closed in the default model.
- ebastine [cytosol] <=> ebastine [extracellular]. MAR08057, no gene assigned. MetaNetX MNXR96689.
- hydroxylated-ebastine [cytosol] <=> hydroxylated-ebastine [extracellular]. MAR08061, no gene assigned. MetaNetX MNXR97870.
- deoxyribose [cytosol] => deoxyribose [extracellular]. MAR08073, no gene assigned. MetaNetX MNXR97789. Closed in the default model.
- 2-methylcitrate [cytosol] <=> 2-methylcitrate [extracellular]. MAR08079, no gene assigned. MetaNetX MNXR94811.
- 3,4-dihydroxyphenylethyleneglycol [cytosol] <=> 3,4-dihydroxyphenylethyleneglycol [extracellular]. MAR08080, no gene assigned. MetaNetX MNXR94834.
- norepinephrine sulfate [cytosol] => norepinephrine sulfate [extracellular]. MAR08095, no gene assigned. MetaNetX MNXR102015.
- 4-nitrophenyl-sulfate [cytosol] => 4-nitrophenyl-sulfate [extracellular]. MAR08101, no gene assigned. MetaNetX MNXR95041. Closed in the default model.
- 4-pyridoxate [cytosol] + ATP [cytosol] + H2O [cytosol] => 4-pyridoxate [extracellular] + ADP [cytosol] + H+ [cytosol] + Pi [cytosol]. MAR08103, no gene assigned. MetaNetX MNXR95053.
- 5-alpha-dihydrotestosterone [cytosol] <=> 5-alpha-dihydrotestosterone [extracellular]. MAR08104, no gene assigned. MetaNetX MNXR95060.
- gal-glcnac-gal-globoside [cytosol] <=> gal-glcnac-gal-globoside [extracellular]. MAR08154, no gene assigned. MetaNetX MNXR99934.
- sialyl(1,3)-sialyl(2,6)-galactosylgloboside [cytosol] <=> sialyl(1,3)-sialyl(2,6)-galactosylgloboside [extracellular]. MAR08158, no gene assigned. MetaNetX MNXR95280.
- sialyl(2,3)-sialyl(2,6)-galactosylgloboside [cytosol] <=> sialyl(2,3)-sialyl(2,6)-galactosylgloboside [extracellular]. MAR08161, no gene assigned. MetaNetX MNXR95282.
- disialylgalactosylgloboside [cytosol] => disialylgalactosylgloboside [extracellular]. MAR08164, no gene assigned. MetaNetX MNXR95286. Closed in the default model.
- digalactosylceramidesulfate [cytosol] <=> digalactosylceramidesulfate [extracellular]. MAR08214, no gene assigned. MetaNetX MNXR97461.
- fucosyl-galactosylgloboside [cytosol] => fucosyl-galactosylgloboside [extracellular]. MAR08223, no gene assigned. MetaNetX MNXR99704. Closed in the default model.
- acetyl-CoA [cytosol] <=> acetyl-CoA [Golgi apparatus]. MAR08225, encoded by SLC33A1. MetaNetX MNXR95223.
- 9-O-acetylated-GD3 [cytosol] <=> 9-O-acetylated-GD3 [extracellular]. MAR08229, no gene assigned. MetaNetX MNXR102104.
- 9-O-acetylated-GT3 [cytosol] <=> 9-O-acetylated-GT3 [extracellular]. MAR08231, no gene assigned. MetaNetX MNXR102106.
- sphinganine-1-phosphate [cytosol] <=> sphinganine-1-phosphate [extracellular]. MAR08240, no gene assigned. MetaNetX MNXR104482.
- sphingosylphosphorylcholine [cytosol] <=> sphingosylphosphorylcholine [extracellular]. MAR08247, no gene assigned. MetaNetX MNXR104479.
- galgalgalthcrm heparan sulfate [cytosol] <=> galgalgalthcrm heparan sulfate [extracellular]. MAR08253, no gene assigned. MetaNetX MNXR99974.
- fucacgalfucgalacglcgalgluside heparan sulfate [cytosol] <=> fucacgalfucgalacglcgalgluside heparan sulfate [extracellular]. MAR08266, no gene assigned. MetaNetX MNXR99685.
- fucgalfucgalacglcgalgluside heparan sulfate [cytosol] <=> fucgalfucgalacglcgalgluside heparan sulfate [extracellular]. MAR08270, no gene assigned. MetaNetX MNXR99700.
- glycolipid [cytosol] <=> glycolipid [extracellular]. MAR08273, no gene assigned. MetaNetX MNXR99678.
- galfuc12gal14acglcgalgluside heparan sulfate [cytosol] <=> galfuc12gal14acglcgalgluside heparan sulfate [extracellular]. MAR08283, no gene assigned. MetaNetX MNXR99968.
- type III A glycolipid [cytosol] <=> type III A glycolipid [extracellular]. MAR08290, no gene assigned. MetaNetX MNXR95237.
- type IIIAb [cytosol] <=> type IIIAb [extracellular]. MAR08297, no gene assigned. MetaNetX MNXR95239.
- galfucgalacglcgal14acglcgalgluside heparan sulfate [cytosol] => galfucgalacglcgal14acglcgalgluside heparan sulfate [extracellular]. MAR08300, no gene assigned. MetaNetX MNXR99970. Closed in the default model.
- galgalfucfucgalacglcgalacglcgal14acglcgalgluside heparan sulfate [cytosol] <=> galgalfucfucgalacglcgalacglcgal14acglcgalgluside heparan sulfate [extracellular]. MAR08304, no gene assigned. MetaNetX MNXR99972.
- fucfucfucgalacglc13galacglcgal14acglcgalgluside heparan sulfate [cytosol] <=> fucfucfucgalacglc13galacglcgal14acglcgalgluside heparan sulfate [extracellular]. MAR08311, no gene assigned. MetaNetX MNXR99694.
- fucfuc132galacglcgal14acglcgalgluside heparan sulfate [cytosol] => fucfuc132galacglcgal14acglcgalgluside heparan sulfate [extracellular]. MAR08313, no gene assigned. MetaNetX MNXR99692. Closed in the default model.
- fucfucfucgalacglcgal14acglcgalgluside heparan sulfate [cytosol] => fucfucfucgalacglcgal14acglcgalgluside heparan sulfate [extracellular]. MAR08315, no gene assigned. MetaNetX MNXR99696. Closed in the default model.
- IV3Neu5Ac,III4Fuc-Lc4Cer [cytosol] <=> IV3Neu5Ac,III4Fuc-Lc4Cer [extracellular]. MAR08321, no gene assigned. MetaNetX MNXR99686.
- lacto-N-fucopentaosyl-III-ceramide [cytosol] => lacto-N-fucopentaosyl-III-ceramide [extracellular]. MAR08324, no gene assigned. MetaNetX MNXR99698. Closed in the default model.
- 3,8-LD1 [cytosol] => 3,8-LD1 [extracellular]. MAR08329, no gene assigned. MetaNetX MNXR95284. Closed in the default model.
- III3Fuc-nLc6Cer [cytosol] <=> III3Fuc-nLc6Cer [extracellular]. MAR08336, no gene assigned. MetaNetX MNXR99676.
- VI3NeuAc-nLc6Cer [cytosol] => VI3NeuAc-nLc6Cer [extracellular]. MAR08339, no gene assigned. MetaNetX MNXR95293. Closed in the default model.
- L-arabinose [cytosol] <=> L-arabinose [extracellular]. MAR08340, no gene assigned.
- L-arabitol [cytosol] => L-arabitol [extracellular]. MAR08343, no gene assigned. MetaNetX MNXR95190.
- chitin-component [cytosol] => chitin-component [extracellular]. MAR08374, no gene assigned. Closed in the default model.
- H2O2 [cytosol] => H2O2 [extracellular]. MAR08408, no gene assigned. MetaNetX MNXR98640. Closed in the default model.
- 2,6-dimethylheptanoyl-carnitine [cytosol] => 2,6-dimethylheptanoyl-carnitine [extracellular]. MAR08420, no gene assigned. MetaNetX MNXR96433. Closed in the default model.
- 1-alkyl-2-lysoglycerol-3-phosphocholine [cytosol] => 1-alkyl-2-lysoglycerol-3-phosphocholine [extracellular]. MAR08520, no gene assigned. MetaNetX MNXR95650. Closed in the default model.
- tyramine-O-sulfate [cytosol] => tyramine-O-sulfate [extracellular]. MAR08536, no gene assigned. MetaNetX MNXR104983. Closed in the default model.
- maltodecaose [cytosol] => maltodecaose [extracellular]. MAR08567, no gene assigned. Closed in the default model.
- maltose [cytosol] <=> maltose [extracellular]. MAR08586, encoded by SLC2A3. MetaNetX MNXR101364.
- androsterone [cytosol] <=> androsterone [extracellular]. MAR08593, no gene assigned. MetaNetX MNXR95838.
- limonene [cytosol] <=> limonene [extracellular]. MAR08595, no gene assigned. MetaNetX MNXR101070.
- (-)-trans-carveol [cytosol] => (-)-trans-carveol [extracellular]. MAR08597, no gene assigned. MetaNetX MNXR96457. Closed in the default model.
- perillyl alcohol [cytosol] <=> perillyl alcohol [extracellular]. MAR08599, no gene assigned. MetaNetX MNXR102496.
- (+)-alpha-pinene [cytosol] => (+)-alpha-pinene [extracellular]. MAR08600, no gene assigned. MetaNetX MNXR95896. Closed in the default model.
- alpha-pinene-oxide [cytosol] => alpha-pinene-oxide [extracellular]. MAR08602, no gene assigned. MetaNetX MNXR95884. Closed in the default model.
- aquacob(III)alamin [extracellular] => aquacob(III)alamin [cytosol]. MAR08612, no gene assigned. MetaNetX MNXR95905.
- cytosine [cytosol] <=> cytosine [extracellular]. MAR08636, encoded by SLC29A2. MetaNetX MNXR96930.
- cortisol [cytosol] <=> cortisol [extracellular]. MAR08678, no gene assigned. MetaNetX MNXR96917.
- corticosterone [cytosol] <=> corticosterone [extracellular]. MAR08679, no gene assigned. MetaNetX MNXR96918.
- 3-mercaptolactate-cysteine-disulfide [cytosol] => 3-mercaptolactate-cysteine-disulfide [extracellular]. MAR08686, no gene assigned. MetaNetX MNXR101467. Closed in the default model.
- beta-carotene [cytosol] <=> beta-carotene [extracellular]. MAR08696, no gene assigned. MetaNetX MNXR96452.
- dopamine-3-O-sulfate [cytosol] => dopamine-3-O-sulfate [extracellular]. MAR08723, no gene assigned.
- 3 Na+ [extracellular] + selenate [extracellular] => 3 Na+ [cytosol] + selenate [cytosol]. MAR08732, encoded by SLC13A1. MetaNetX MNXR104326. Closed in the default model.
- D-tagatose [extracellular] => D-tagatose [cytosol]. MAR08760, no gene assigned.
- phenylacetylglutamine [cytosol] <=> phenylacetylglutamine [extracellular]. MAR08797, no gene assigned. MetaNetX MNXR102621.
- dehydroascorbic acid [cytosol] <=> dehydroascorbic acid [extracellular]. MAR08846, encoded by SLC2A3 or SLC2A1 or SLC2A4. MetaNetX MNXR97377.
- 3,5,3-triiodothyronine-4-sulfate [cytosol] => 3,5,3-triiodothyronine-4-sulfate [extracellular]. MAR08849, no gene assigned. MetaNetX MNXR104936. Closed in the default model.
- ATP [cytosol] + H2O [cytosol] + testosterone glucuronide [cytosol] => ADP [cytosol] + H+ [cytosol] + Pi [cytosol] + testosterone glucuronide [extracellular]. MAR08850, encoded by ABCC1. MetaNetX MNXR104955. Closed in the default model.
- testosterone [cytosol] <=> testosterone [extracellular]. MAR08852, no gene assigned. MetaNetX MNXR104959.
- 3 Na+ [extracellular] + thiosulfate [extracellular] => 3 Na+ [cytosol] + thiosulfate [cytosol]. MAR08853, encoded by SLC13A1. MetaNetX MNXR104967. Closed in the default model.
- thromboxane A2 [cytosol] <=> thromboxane A2 [extracellular]. MAR08854, no gene assigned. MetaNetX MNXR104980.
- 12-hydroxydodecanoic acid [cytosol] => 12-hydroxydodecanoic acid [extracellular]. MAR08863, no gene assigned. MetaNetX MNXR105219. Closed in the default model.
- 14-hydroxytetradecanoic acid [cytosol] => 14-hydroxytetradecanoic acid [extracellular]. MAR08864, no gene assigned. MetaNetX MNXR105222. Closed in the default model.
- 16-hydroxyhexadecanoic acid [cytosol] => 16-hydroxyhexadecanoic acid [extracellular]. MAR08865, no gene assigned. MetaNetX MNXR105220. Closed in the default model.
- 19-hydroxytestosterone [cytosol] <=> 19-hydroxytestosterone [extracellular]. MAR08866, no gene assigned. MetaNetX MNXR105221.
- aflatoxin B1-exo-8,9-epoxide [cytosol] => aflatoxin B1-exo-8,9-epoxide [extracellular]. MAR08869, no gene assigned. MetaNetX MNXR97869. Closed in the default model.
- estradiol-17beta [cytosol] <=> estradiol-17beta [extracellular]. MAR08870, no gene assigned. MetaNetX MNXR97956.
- IV3NeuAc,III3Fuc-nLc4Cer [cytosol] <=> IV3NeuAc,III3Fuc-nLc4Cer [extracellular]. MAR08873, no gene assigned. MetaNetX MNXR99684.
- globoside [cytosol] <=> globoside [extracellular]. MAR08878, no gene assigned. MetaNetX MNXR100060.
- GD1beta [cytosol] <=> GD1beta [extracellular]. MAR08881, no gene assigned. MetaNetX MNXR100081.
- GD1c [cytosol] => GD1c [extracellular]. MAR08883, no gene assigned. MetaNetX MNXR100084. Closed in the default model.
- betaine [extracellular] + 2 Na+ [extracellular] => betaine [cytosol] + 2 Na+ [cytosol]. MAR08889, encoded by SLC6A12. Closed in the default model.
- ATP [cytosol] + H2O [cytosol] + K+ [extracellular] => ADP [cytosol] + H+ [cytosol] + K+ [cytosol] + Pi [cytosol]. MAR08892 (EC 3.6.3.10), encoded by (ATP4A and ATP4B) or (ATP12A and ATP4B). MetaNetX MNXR100657. Closed in the default model.
- glycerate [cytosol] => glycerate [extracellular]. MAR08893, no gene assigned.
- GP1calpha [cytosol] => GP1calpha [extracellular]. MAR08896, no gene assigned. MetaNetX MNXR100394. Closed in the default model.
- GP1c [cytosol] <=> GP1c [extracellular]. MAR08898, no gene assigned. MetaNetX MNXR100396.
- GQ1balpha [cytosol] <=> GQ1balpha [extracellular]. MAR08899, no gene assigned. MetaNetX MNXR100424.
- GQ1b [cytosol] => GQ1b [extracellular]. MAR08901, no gene assigned. MetaNetX MNXR100426. Closed in the default model.
- GT1a [cytosol] => GT1a [extracellular]. MAR08903, no gene assigned. MetaNetX MNXR100439. Closed in the default model.
- 4-hydroxy-17beta-estradiol [cytosol] <=> 4-hydroxy-17beta-estradiol [extracellular]. MAR08905, no gene assigned. MetaNetX MNXR100610.
- 4-hydroxyphenylacetate [cytosol] <=> 4-hydroxyphenylacetate [extracellular]. MAR08907, no gene assigned. Rhea 33178, 33175; MetaNetX MNXR95054.
- lactose [Golgi apparatus] => lactose [cytosol]. MAR08913, no gene assigned. MetaNetX MNXR101027. Closed in the default model.
- lactose [cytosol] => lactose [lysosome]. MAR08763, no gene assigned. MetaNetX MNXR101027. Closed in the default model.
- Na+ [extracellular] + NH3 [cytosol] => Na+ [cytosol] + NH3 [extracellular]. MAR08925, encoded by SLC9A3 or SLC9A1 or SLC9A2. MetaNetX MNXR101916. Closed in the default model.
- (1R,2S)-naphthalene 1,2-oxide [cytosol] => (1R,2S)-naphthalene 1,2-oxide [extracellular]. MAR08927, no gene assigned. MetaNetX MNXR102194. Closed in the default model.
- progesterone [cytosol] <=> progesterone [extracellular]. MAR08931, no gene assigned. MetaNetX MNXR103168.
- XTP [cytosol] <=> XTP [extracellular]. MAR09173, no gene assigned.
- itaconate [cytosol] => itaconate [extracellular]. MAR09175, no gene assigned. Closed in the default model.
- estriol [cytosol] <=> estriol [extracellular]. MAR09176, no gene assigned.
- D-arginine [cytosol] <=> D-arginine [extracellular]. MAR09182, no gene assigned.
- ADP-glucose [cytosol] <=> ADP-glucose [extracellular]. MAR09183, no gene assigned.
- ADP-mannose [cytosol] <=> ADP-mannose [extracellular]. MAR09184, no gene assigned.
- D-ribulose [cytosol] => D-ribulose [extracellular]. MAR09185, no gene assigned. Closed in the default model.
- glucose-1,6-bisphosphate [cytosol] <=> glucose-1,6-bisphosphate [extracellular]. MAR09187, no gene assigned.
- hyodeoxycholate [cytosol] => hyodeoxycholate [extracellular]. MAR09188, no gene assigned. Closed in the default model.
- glycodeoxycholate [cytosol] => glycodeoxycholate [extracellular]. MAR09189, no gene assigned. Closed in the default model.
- adrenaline [cytosol] => adrenaline [extracellular]. MAR09192, encoded by SLC22A2 or SLC29A4 or SLC22A1. Closed in the default model.
- agmatine [cytosol] => agmatine [extracellular]. MAR09193, encoded by SLC22A2. Closed in the default model.
- lipoic acid [extracellular] + 2 Na+ [extracellular] => lipoic acid [cytosol] + 2 Na+ [cytosol]. MAR09608, encoded by SLC5A6.
- Na+ [extracellular] + succinate [extracellular] => Na+ [cytosol] + succinate [cytosol]. MAR09610, encoded by SLC13A2. Closed in the default model.